A KEGG organism pathway
Organism: Candidatus Koribacter versatilis (Prokaryotes > Bacteria > Acidobacteriota > Korobacter)
Genes are placed on KEGG's reference pathway by orthology. The organism may not use every step.

## Reactions
2-Hydroxymuconate semialdehyde => 2-Hydroxymuconate. 2-Hydroxymuconate semialdehyde + NAD+ + H2O <=> 2-Hydroxymuconate + NADH + H+ (R02762, EC 1.2.1.85). Catalysed by aminomuconate-semialdehyde/2-hydroxymuconate-6-semialdehyde dehydrogenase: Acid345_0685.
2-Hydroxymuconate <=> gamma-Oxalocrotonate (R03966, EC 5.3.2.6). Catalysed by 4-oxalocrotonate tautomerase: Acid345_2511, Acid345_3872.
Acetaldehyde => Acetyl-CoA. Acetaldehyde + CoA + NAD+ <=> Acetyl-CoA + NADH + H+ (R00228, EC 1.2.1.10). Catalysed by acetaldehyde dehydrogenase / alcohol dehydrogenase: Acid345_0379.
2-Hydroxy-5-methyl-cis,cis-muconic semialdehyde => 2-Hydroxy-5-methyl-cis,cis-muconate. 2-Hydroxy-5-methyl-cis,cis-muconic semialdehyde + NAD+ + H2O <=> 2-Hydroxy-5-methyl-cis,cis-muconate + NADH + H+ (R05353, EC 1.2.1.85). Catalysed by aminomuconate-semialdehyde/2-hydroxymuconate-6-semialdehyde dehydrogenase: Acid345_0685.
2-Hydroxy-5-methyl-cis,cis-muconate <=> 2-Oxo-5-methyl-cis-muconate (R05389, EC 5.3.2.6). Catalysed by 4-oxalocrotonate tautomerase: Acid345_2511, Acid345_3872.
2-Oxo-2,3-dihydrofuran-5-acetate => 3-Oxoadipate. 2-Oxo-2,3-dihydrofuran-5-acetate + H2O <=> 3-Oxoadipate (R02991, EC 3.1.1.24). Catalysed by 3-oxoadipate enol-lactonase: Acid345_3042.
Phenol => 4-Hydroxybenzoate. 4-Hydroxybenzoate <=> Phenol + CO2 (R01238, EC 4.1.1.61). Catalysed by flavin prenyltransferase: Acid345_1349.
epsilon-Caprolactone => 6-Hydroxyhexanoic acid. epsilon-Caprolactone + H2O <=> 6-Hydroxyhexanoic acid (R03751, EC 3.1.1.17, 3.1.1.83). Catalysed by gluconolactonase: Acid345_0646; epsilon-lactone hydrolase: Acid345_0348, Acid345_0489.
(4R,7R)-4-Isopropenyl-7-methyl-2-oxo-oxepanone => (3R)-6-Hydroxy-3-isopropenyl-heptanoate. (4R,7R)-4-Isopropenyl-7-methyl-2-oxo-oxepanone + H2O <=> (3R)-6-Hydroxy-3-isopropenyl-heptanoate (R06390, EC 3.1.1.83). Catalysed by epsilon-lactone hydrolase: Acid345_0348, Acid345_0489.
1-Hydroxymethylnaphthalene => 1-Naphthaldehyde. 1-Hydroxymethylnaphthalene + NAD+ <=> 1-Naphthaldehyde + NADH + H+ (R06917, EC 1.1.1.1). Catalysed by acetaldehyde dehydrogenase / alcohol dehydrogenase: Acid345_0379.
(2-Naphthyl)methanol => 2-Naphthaldehyde. (2-Naphthyl)methanol + NAD+ <=> 2-Naphthaldehyde + NADH + H+ (R06927, EC 1.1.1.1). Catalysed by acetaldehyde dehydrogenase / alcohol dehydrogenase: Acid345_0379.

Name of this pathway: Degradation of aromatic compounds - Candidatus Koribacter versatilis
KEGG pathway aba01220
Class: Pathway map
